AGORA 1.03 Bifidobacterium pseudocatenulatum DSM 20438: Peptide metabolism
Organism: Bifidobacterium pseudocatenulatum DSM 20438
18 reactions and 3 genes.

reaction | equation | compartment | EC | gene rule | PMID
Hydrolysis of L-alanyl-L-aspartate | L-alanyl-L-aspartate + Water <-> L-alanine + L-aspartate(1-) | cytosol | - | 547043.6.peg.131 or 547043.6.peg.718 or 547043.6.peg.718 or 547043.6.peg.952 | -
Hydrolysis of L-alanyl-L-glutamine | L-alanyl-L-glutamine + Water <-> L-alanine + L-glutamine | cytosol | - | 547043.6.peg.131 or 547043.6.peg.718 or 547043.6.peg.718 or 547043.6.peg.952 | -
Hydrolysis of L-alanyl-L-glutamate | L-alanyl-L-glutamate + Water <-> L-alanine + L-glutamate(1-) | cytosol | - | 547043.6.peg.131 or 547043.6.peg.718 or 547043.6.peg.718 or 547043.6.peg.952 | -
Hydrolysis of L-alanylglycine | L-alanylglycine + Water <-> L-alanine + Glycine | cytosol | - | 547043.6.peg.131 or 547043.6.peg.718 or 547043.6.peg.718 or 547043.6.peg.952 | -
Hydrolysis of L-alanyl-L-histidine | L-alanyl-L-histidine + Water <-> L-alanine + L-histidine | cytosol | - | 547043.6.peg.131 or 547043.6.peg.718 or 547043.6.peg.718 or 547043.6.peg.952 | -
Hydrolysis of L-alanyl-L-leucine | L-alanyl-L-leucine + Water <-> L-alanine + L-leucine | cytosol | - | 547043.6.peg.131 or 547043.6.peg.718 or 547043.6.peg.718 or 547043.6.peg.952 | -
Hydrolysis of L-alanyl-L-threonine | L-alanyl-L-threonine + Water <-> L-alanine + L-threonine | cytosol | - | 547043.6.peg.131 or 547043.6.peg.718 or 547043.6.peg.718 or 547043.6.peg.952 | -
Hydrolysis of L-methionyl-L-alanine | Water + L-methionyl-L-alanine <-> L-alanine + L-methionine | cytosol | - | 547043.6.peg.131 or 547043.6.peg.718 or 547043.6.peg.718 or 547043.6.peg.952 | -
Hydrolysis of Glycyl-L-methionine | Glycyl-L-methionine + Water <-> Glycine + L-methionine | cytosol | - | 547043.6.peg.131 or 547043.6.peg.718 or 547043.6.peg.718 or 547043.6.peg.952 | -
Hydrolysis of Glycyl-L-asparagine | Glycyl-L-asparagine + Water <-> L-asparagine + Glycine | cytosol | - | 547043.6.peg.131 or 547043.6.peg.718 or 547043.6.peg.718 or 547043.6.peg.952 | -
Hydrolysis of Glycyl-L-aspartate | Glycyl-L-aspartate + Water <-> L-aspartate(1-) + Glycine | cytosol | - | 547043.6.peg.131 or 547043.6.peg.718 or 547043.6.peg.718 or 547043.6.peg.952 | -
Hydrolysis of Glycyl-L-glutamine | Glycyl-L-glutamine + Water <-> L-glutamine + Glycine | cytosol | - | 547043.6.peg.131 or 547043.6.peg.718 or 547043.6.peg.718 or 547043.6.peg.952 | -
Hydrolysis of Glycyl-L-glutamate | Glycyl-L-glutamate + Water <-> L-glutamate(1-) + Glycine | cytosol | - | 547043.6.peg.131 or 547043.6.peg.718 or 547043.6.peg.718 or 547043.6.peg.952 | -
Hydrolysis of Glycylleucine | Glycylleucine + Water <-> Glycine + L-leucine | cytosol | 3.4.11.2 | 547043.6.peg.131 or 547043.6.peg.718 or 547043.6.peg.718 or 547043.6.peg.952 | -
Hydrolysis of Glycylphenylalanine | Glycylphenylalanine + Water <-> Glycine + L-phenylalanine | cytosol | 3.4.11.2, 3.4.13 | 547043.6.peg.131 or 547043.6.peg.718 or 547043.6.peg.718 or 547043.6.peg.952 | -
Hydrolysis of Prolylglycine | Glycylproline + Water <-> Glycine + L-proline | cytosol | 3.4.13.18 | 547043.6.peg.131 or 547043.6.peg.718 or 547043.6.peg.718 or 547043.6.peg.952 | -
Hydrolysis of Glycyl-L-tyrosine | Glycyl-L-tyrosine + Water <-> Glycine + L-tyrosine | cytosol | - | 547043.6.peg.131 or 547043.6.peg.718 or 547043.6.peg.718 or 547043.6.peg.952 | -
Gly-Cys aminopeptidase | Gly-Cys + Water -> L-cysteine + Glycine | cytosol | - | 547043.6.peg.131 or 547043.6.peg.718 or 547043.6.peg.718 or 547043.6.peg.952 | -